Pathway: Biosynthesis of amino acids - Edwardsiella piscicida EIB202
KEGG pathway etr01230
Organism: Edwardsiella piscicida EIB202 (Prokaryotes > Bacteria > Enterobacteria > Edwardsiella)
The steps and any description are KEGG's general ones. This genome's genes are matched to them by orthology.
Class: Pathway map

Valine/isoleucine biosynthesis, pyruvate => valine / 2-oxobutanoate => isoleucine (module M00019, complete in this genome)
Step 1: Pyruvate => (S)-2-Acetolactate. (S)-2-Acetolactate + CO2 <=> 2 Pyruvate (R00226, EC 2.2.1.6). Catalysed by acetolactate synthase I/II/III large subunit: ilvG (ETAE_0088), ilvI (ETAE_0625); acetolactate synthase I/III small subunit: ilvH (ETAE_0626); acetolactate synthase II small subunit: ilvM (ETAE_0089).
Step 2: (S)-2-Acetolactate <=> 3-Hydroxy-3-methyl-2-oxobutanoic acid (R05071, EC 1.1.1.86). Catalysed by ketol-acid reductoisomerase: ilvC (ETAE_0094).
Step 3: 3-Hydroxy-3-methyl-2-oxobutanoic acid => (R)-2,3-Dihydroxy-3-methylbutanoate. (R)-2,3-Dihydroxy-3-methylbutanoate + NADP+ <=> 3-Hydroxy-3-methyl-2-oxobutanoic acid + NADPH + H+ (R04440, EC 1.1.1.86). Catalysed by ketol-acid reductoisomerase: ilvC.
- Alternative to steps 2-3: (S)-2-Acetolactate => (R)-2,3-Dihydroxy-3-methylbutanoate. (R)-2,3-Dihydroxy-3-methylbutanoate + NADP+ <=> (S)-2-Acetolactate + NADPH + H+ (R04439, EC 1.1.1.86). Catalysed by ketol-acid reductoisomerase: ilvC.
Step 4: (R)-2,3-Dihydroxy-3-methylbutanoate => 3-Methyl-2-oxobutanoic acid. (R)-2,3-Dihydroxy-3-methylbutanoate <=> 3-Methyl-2-oxobutanoic acid + H2O (R04441, EC 4.2.1.9). Catalysed by dihydroxy-acid dehydratase: ilvD (ETAE_0091).
Step 5: 3-Methyl-2-oxobutanoic acid <=> L-Valine. L-Valine + 2-Oxoglutarate <=> 3-Methyl-2-oxobutanoic acid + L-Glutamate (R01214, EC 2.6.1.42). Catalysed by branched-chain amino acid aminotransferase: ilvE (ETAE_0090).
Step 6: New starting compound: 2-Oxobutanoate => (S)-2-Aceto-2-hydroxybutanoate. Pyruvate + 2-Oxobutanoate <=> (S)-2-Aceto-2-hydroxybutanoate + CO2 (R08648, EC 2.2.1.6). Catalysed by acetolactate synthase I/II/III large subunit: ilvG, ilvI; acetolactate synthase I/III small subunit: ilvH; acetolactate synthase II small subunit: ilvM.
Step 7: (S)-2-Aceto-2-hydroxybutanoate <=> (R)-3-Hydroxy-3-methyl-2-oxopentanoate (R05069, EC 1.1.1.86). Catalysed by ketol-acid reductoisomerase: ilvC.
Step 8: (R)-3-Hydroxy-3-methyl-2-oxopentanoate => (R)-2,3-Dihydroxy-3-methylpentanoate. (R)-2,3-Dihydroxy-3-methylpentanoate + NADP+ <=> (R)-3-Hydroxy-3-methyl-2-oxopentanoate + NADPH + H+ (R05068, EC 1.1.1.86). Catalysed by ketol-acid reductoisomerase: ilvC.
Step 9: (R)-2,3-Dihydroxy-3-methylpentanoate => (S)-3-Methyl-2-oxopentanoic acid. (R)-2,3-Dihydroxy-3-methylpentanoate <=> (S)-3-Methyl-2-oxopentanoic acid + H2O (R05070, EC 4.2.1.9). Catalysed by dihydroxy-acid dehydratase: ilvD.
Step 10: (S)-3-Methyl-2-oxopentanoic acid <=> L-Isoleucine. L-Isoleucine + 2-Oxoglutarate <=> (S)-3-Methyl-2-oxopentanoic acid + L-Glutamate (R02199, EC 2.6.1.42). Catalysed by branched-chain amino acid aminotransferase: ilvE.

Lysine biosynthesis, succinyl-DAP pathway, aspartate => lysine (module M00016, complete in this genome)
Step 1: L-Aspartate => 4-Phospho-L-aspartate. ATP + L-Aspartate <=> ADP + 4-Phospho-L-aspartate (R00480, EC 2.7.2.4). Catalysed by aspartate kinase: lysC (ETAE_0201); bifunctional aspartokinase / homoserine dehydrogenase 1: thrA (ETAE_0565); bifunctional aspartokinase / homoserine dehydrogenase 2: ETAE_3429.
Step 2: 4-Phospho-L-aspartate => L-Aspartate 4-semialdehyde. L-Aspartate 4-semialdehyde + Orthophosphate + NADP+ <=> 4-Phospho-L-aspartate + NADPH + H+ (R02291, EC 1.2.1.11). Catalysed by aspartate-semialdehyde dehydrogenase: ETAE_3344.
Step 3: L-Aspartate 4-semialdehyde => (2S,4S)-4-Hydroxy-2,3,4,5-tetrahydrodipicolinate. L-Aspartate 4-semialdehyde + Pyruvate <=> (2S,4S)-4-Hydroxy-2,3,4,5-tetrahydrodipicolinate + H2O (R10147, EC 4.3.3.7). Catalysed by 4-hydroxy-tetrahydrodipicolinate synthase: dapA (ETAE_1096).
Step 4: (2S,4S)-4-Hydroxy-2,3,4,5-tetrahydrodipicolinate => 2,3,4,5-Tetrahydrodipicolinate. 2,3,4,5-Tetrahydrodipicolinate + NAD+ + H2O <=> (2S,4S)-4-Hydroxy-2,3,4,5-tetrahydrodipicolinate + NADH + H+ (R04198, EC 1.17.1.8). Catalysed by 4-hydroxy-tetrahydrodipicolinate reductase: ETAE_0591. Alternatively: 2,3,4,5-Tetrahydrodipicolinate + NADP+ + H2O <=> (2S,4S)-4-Hydroxy-2,3,4,5-tetrahydrodipicolinate + NADPH + H+ (R04199, EC 1.17.1.8). Catalysed by 4-hydroxy-tetrahydrodipicolinate reductase: ETAE_0591.
Step 5: 2,3,4,5-Tetrahydrodipicolinate => N-Succinyl-2-L-amino-6-oxoheptanedioate. Succinyl-CoA + 2,3,4,5-Tetrahydrodipicolinate + H2O <=> CoA + N-Succinyl-2-L-amino-6-oxoheptanedioate (R04365, EC 2.3.1.117). Catalysed by 2,3,4,5-tetrahydropyridine-2,6-dicarboxylate N-succinyltransferase: dapD (ETAE_0734).
Step 6: N-Succinyl-2-L-amino-6-oxoheptanedioate => N-Succinyl-LL-2,6-diaminoheptanedioate. N-Succinyl-LL-2,6-diaminoheptanedioate + 2-Oxoglutarate <=> N-Succinyl-2-L-amino-6-oxoheptanedioate + L-Glutamate (R04475, EC 2.6.1.17). Catalysed by acetylornithine/N-succinyldiaminopimelate aminotransferase: ETAE_3247.
Step 7: N-Succinyl-LL-2,6-diaminoheptanedioate => LL-2,6-Diaminoheptanedioate. N-Succinyl-LL-2,6-diaminoheptanedioate + H2O <=> Succinate + LL-2,6-Diaminoheptanedioate (R02734, EC 3.5.1.18). Catalysed by succinyl-diaminopimelate desuccinylase: dapE (ETAE_1106).
Step 8: LL-2,6-Diaminoheptanedioate <=> meso-2,6-Diaminoheptanedioate (R02735, EC 5.1.1.7). Catalysed by diaminopimelate epimerase: dapF (ETAE_0122).
Step 9: meso-2,6-Diaminoheptanedioate => L-Lysine. meso-2,6-Diaminoheptanedioate <=> L-Lysine + CO2 (R00451, EC 4.1.1.20). Catalysed by diaminopimelate decarboxylase: ETAE_1972, ETAE_2911.

Methionine biosynthesis, aspartate => homoserine => methionine (module M00017, complete in this genome)
Step 1: L-Aspartate => 4-Phospho-L-aspartate. Reaction R00480 (lysC, thrA, ETAE_3429), as in step 1 of module M00016.
Step 2: 4-Phospho-L-aspartate => L-Aspartate 4-semialdehyde. Reaction R02291 (ETAE_3344), as in step 2 of module M00016.
Step 3: L-Aspartate 4-semialdehyde => L-Homoserine. L-Homoserine + NAD+ <=> L-Aspartate 4-semialdehyde + NADH + H+ (R01773, EC 1.1.1.3). Catalysed by bifunctional aspartokinase / homoserine dehydrogenase 1: thrA; bifunctional aspartokinase / homoserine dehydrogenase 2: ETAE_3429. Alternatively: L-Homoserine + NADP+ <=> L-Aspartate 4-semialdehyde + NADPH + H+ (R01775, EC 1.1.1.3). Catalysed by bifunctional aspartokinase / homoserine dehydrogenase 1: thrA; bifunctional aspartokinase / homoserine dehydrogenase 2: ETAE_3429.
Step 4: L-Homoserine => O-Succinyl-L-homoserine. Succinyl-CoA + L-Homoserine <=> CoA + O-Succinyl-L-homoserine (R01777, EC 2.3.1.46). Catalysed by homoserine O-acetyltransferase/O-succinyltransferase: ETAE_1101; homoserine O-succinyltransferase/O-acetyltransferase: metA (ETAE_3190).
Step 5: O-Succinyl-L-homoserine => L-Cystathionine. O-Succinyl-L-homoserine + L-Cysteine <=> L-Cystathionine + Succinate (R03260, EC 2.5.1.48). Catalysed by cystathionine gamma-synthase: ETAE_3430.
Step 6: From the product of step 3: L-Homoserine => O-Phospho-L-homoserine. ATP + L-Homoserine <=> ADP + O-Phospho-L-homoserine (R01771, EC 2.7.1.39). Catalysed by homoserine kinase: thrB (ETAE_0566).
Step 7: O-Phospho-L-homoserine => L-Cystathionine. Reaction R13363. No gene is listed for this step.
Step 8: L-Cystathionine => L-Homocysteine. L-Cystathionine + H2O <=> L-Homocysteine + Ammonia + Pyruvate (R01286, EC 4.4.1.13). Catalysed by cysteine-S-conjugate beta-lyase: ETAE_1055; cysteine-S-conjugate beta-lyase: ETAE_0972, ETAE_1428.
Step 9: L-Homocysteine => L-Methionine. 5-Methyltetrahydrofolate + L-Homocysteine <=> Tetrahydrofolate + L-Methionine (R00946, EC 2.1.1.13). Catalysed by 5-methyltetrahydrofolate--homocysteine methyltransferase: metH (ETAE_0200). Alternatively: 5-Methyltetrahydropteroyltri-L-glutamate + L-Homocysteine <=> Tetrahydropteroyltri-L-glutamate + L-Methionine (R04405, EC 2.1.1.14). Catalysed by 5-methyltetrahydropteroyltriglutamate--homocysteine methyltransferase: metE (ETAE_0142).

Histidine biosynthesis, PRPP => histidine (module M00026, complete in this genome)
Step 1: 5-Phospho-alpha-D-ribose 1-diphosphate => 1-(5-Phospho-D-ribosyl)-ATP. 1-(5-Phospho-D-ribosyl)-ATP + Diphosphate <=> ATP + 5-Phospho-alpha-D-ribose 1-diphosphate (R01071, EC 2.4.2.17). Catalysed by ATP phosphoribosyltransferase: ETAE_2275.
Step 2: 1-(5-Phospho-D-ribosyl)-ATP => Phosphoribosyl-AMP. 1-(5-Phospho-D-ribosyl)-ATP + H2O <=> Phosphoribosyl-AMP + Diphosphate (R04035, EC 3.6.1.31). Catalysed by phosphoribosyl-AMP cyclohydrolase / phosphoribosyl-ATP pyrophosphohydrolase: hisI (ETAE_2282).
Step 3: Phosphoribosyl-AMP => 5-(5-Phospho-D-ribosylaminoformimino)-1-(5-phosphoribosyl)-imidazole-4-carboxamide. Phosphoribosyl-AMP + H2O <=> 5-(5-Phospho-D-ribosylaminoformimino)-1-(5-phosphoribosyl)-imidazole-4-carboxamide (R04037, EC 3.5.4.19). Catalysed by phosphoribosyl-AMP cyclohydrolase / phosphoribosyl-ATP pyrophosphohydrolase: hisI.
Step 4: 5-(5-Phospho-D-ribosylaminoformimino)-1-(5-phosphoribosyl)-imidazole-4-carboxamide <=> N-(5'-Phospho-D-1'-ribulosylformimino)-5-amino-1-(5''-phospho-D-ribosyl)-4-imidazolecarboxamide (R04640, EC 5.3.1.16). Catalysed by phosphoribosylformimino-5-aminoimidazole carboxamide ribotide isomerase: hisA (ETAE_2280).
Step 5: N-(5'-Phospho-D-1'-ribulosylformimino)-5-amino-1-(5''-phospho-D-ribosyl)-4-imidazolecarboxamide => D-erythro-1-(Imidazol-4-yl)glycerol 3-phosphate. N-(5'-Phospho-D-1'-ribulosylformimino)-5-amino-1-(5''-phospho-D-ribosyl)-4-imidazolecarboxamide + L-Glutamine <=> D-erythro-1-(Imidazol-4-yl)glycerol 3-phosphate + 1-(5'-Phosphoribosyl)-5-amino-4-imidazolecarboxamide + L-Glutamate (R04558, EC 4.3.2.10). Catalysed by imidazole glycerol-phosphate synthase subunit HisF: hisF (ETAE_2281); imidazole glycerol-phosphate synthase subunit HisH: hisH (ETAE_2279).
Step 6: D-erythro-1-(Imidazol-4-yl)glycerol 3-phosphate => 3-(Imidazol-4-yl)-2-oxopropyl phosphate. D-erythro-1-(Imidazol-4-yl)glycerol 3-phosphate <=> 3-(Imidazol-4-yl)-2-oxopropyl phosphate + H2O (R03457, EC 4.2.1.19). Catalysed by imidazoleglycerol-phosphate dehydratase / histidinol-phosphatase: hisB (ETAE_2278).
Step 7: 3-(Imidazol-4-yl)-2-oxopropyl phosphate => L-Histidinol phosphate. L-Histidinol phosphate + 2-Oxoglutarate <=> 3-(Imidazol-4-yl)-2-oxopropyl phosphate + L-Glutamate (R03243, EC 2.6.1.9). Catalysed by histidinol-phosphate aminotransferase: ETAE_0446, hisC (ETAE_2277).
Step 8: L-Histidinol phosphate => L-Histidinol. L-Histidinol phosphate + H2O <=> L-Histidinol + Orthophosphate (R03013, EC 3.1.3.15). Catalysed by imidazoleglycerol-phosphate dehydratase / histidinol-phosphatase: hisB.
Step 9: L-Histidinol => L-Histidinal. L-Histidinol + NAD+ <=> L-Histidinal + NADH + H+ (R03012, EC 1.1.1.23). Catalysed by histidinol dehydrogenase: hisD (ETAE_2276).
Step 10: L-Histidinal => L-Histidine. L-Histidinal + H2O + NAD+ <=> L-Histidine + NADH + H+ (R01163, EC 1.1.1.23). Catalysed by histidinol dehydrogenase: hisD.

Shikimate pathway, phosphoenolpyruvate + erythrose-4P => chorismate (module M00022, complete in this genome)
Step 1: Phosphoenolpyruvate + D-Erythrose 4-phosphate => 2-Dehydro-3-deoxy-D-arabino-heptonate 7-phosphate. Phosphoenolpyruvate + D-Erythrose 4-phosphate + H2O <=> 2-Dehydro-3-deoxy-D-arabino-heptonate 7-phosphate + Orthophosphate (R01826, EC 2.5.1.54). Catalysed by 3-deoxy-7-phosphoheptulonate synthase: ETAE_1792, aroG (ETAE_2570), aroF (ETAE_2837).
Step 2: 2-Dehydro-3-deoxy-D-arabino-heptonate 7-phosphate => 3-Dehydroquinate. 2-Dehydro-3-deoxy-D-arabino-heptonate 7-phosphate <=> 3-Dehydroquinate + Orthophosphate (R03083, EC 4.2.3.4). Catalysed by 3-dehydroquinate synthase: aroB (ETAE_3260).
Step 3: 3-Dehydroquinate => 3-Dehydroshikimate. 3-Dehydroquinate <=> 3-Dehydroshikimate + H2O (R03084, EC 4.2.1.10). Catalysed by 3-dehydroquinate dehydratase II: ETAE_3144.
Step 4: 3-Dehydroshikimate => Shikimate. Shikimate + NADP+ <=> 3-Dehydroshikimate + NADPH + H+ (R02413, EC 1.1.1.25). Catalysed by shikimate dehydrogenase: aroE1 (ETAE_2934), aroE2 (ETAE_3194).
Step 5: Shikimate => Shikimate 3-phosphate. ATP + Shikimate <=> ADP + Shikimate 3-phosphate (R02412, EC 2.7.1.71). Catalysed by shikimate kinase: aroK (ETAE_3261).
Step 6: Shikimate 3-phosphate => 5-O-(1-Carboxyvinyl)-3-phosphoshikimate. Phosphoenolpyruvate + Shikimate 3-phosphate <=> Orthophosphate + 5-O-(1-Carboxyvinyl)-3-phosphoshikimate (R03460, EC 2.5.1.19). Catalysed by 3-phosphoshikimate 1-carboxyvinyltransferase: aroA (ETAE_2177).
Step 7: 5-O-(1-Carboxyvinyl)-3-phosphoshikimate => Chorismate. 5-O-(1-Carboxyvinyl)-3-phosphoshikimate <=> Chorismate + Orthophosphate (R01714, EC 4.2.3.5). Catalysed by chorismate synthase: aroC (ETAE_2445).

Tryptophan biosynthesis, chorismate => tryptophan (module M00023, complete in this genome)
Step 1: Chorismate => Anthranilate. Chorismate + Ammonia <=> Anthranilate + Pyruvate + H2O (R00985, EC 4.1.3.27). Catalysed by anthranilate synthase component I: trpE (ETAE_1535); anthranilate synthase component II: trpG (ETAE_1534). Alternatively: Chorismate + L-Glutamine <=> Anthranilate + Pyruvate + L-Glutamate (R00986, EC 4.1.3.27). Catalysed by anthranilate synthase component I: trpE; anthranilate synthase component II: trpG.
Step 2: Anthranilate => N-(5-Phospho-D-ribosyl)anthranilate. N-(5-Phospho-D-ribosyl)anthranilate + Diphosphate <=> Anthranilate + 5-Phospho-alpha-D-ribose 1-diphosphate (R01073, EC 2.4.2.18). Catalysed by anthranilate phosphoribosyltransferase: trpD (ETAE_1533).
Step 3: N-(5-Phospho-D-ribosyl)anthranilate <=> 1-(2-Carboxyphenylamino)-1-deoxy-D-ribulose 5-phosphate (R03509, EC 5.3.1.24). Catalysed by indole-3-glycerol phosphate synthase / phosphoribosylanthranilate isomerase: trpC (ETAE_1532).
Step 4: 1-(2-Carboxyphenylamino)-1-deoxy-D-ribulose 5-phosphate => Indoleglycerol phosphate. 1-(2-Carboxyphenylamino)-1-deoxy-D-ribulose 5-phosphate <=> Indoleglycerol phosphate + CO2 + H2O (R03508, EC 4.1.1.48). Catalysed by indole-3-glycerol phosphate synthase / phosphoribosylanthranilate isomerase: trpC.
Step 5: Indoleglycerol phosphate => L-Tryptophan. L-Serine + Indoleglycerol phosphate <=> L-Tryptophan + D-Glyceraldehyde 3-phosphate + H2O (R02722, EC 4.2.1.20). Catalysed by tryptophan synthase alpha chain: trpA (ETAE_1530); tryptophan synthase beta chain: trpB (ETAE_1531).

Glycolysis, core module involving three-carbon compounds (module M00002, complete in this genome)
Step 1: Glycerone phosphate <=> D-Glyceraldehyde 3-phosphate. D-Glyceraldehyde 3-phosphate <=> Glycerone phosphate (R01015, EC 5.3.1.1). Catalysed by triosephosphate isomerase (TIM): tpiA (ETAE_3449).
Step 2: D-Glyceraldehyde 3-phosphate <=> 3-Phospho-D-glyceroyl phosphate. D-Glyceraldehyde 3-phosphate + Orthophosphate + NAD+ <=> 3-Phospho-D-glyceroyl phosphate + NADH + H+ (R01061, EC 1.2.1.12). Catalysed by glyceraldehyde 3-phosphate dehydrogenase (phosphorylating): gapA (ETAE_1483).
Step 3: 3-Phospho-D-glyceroyl phosphate <=> 3-Phospho-D-glycerate. ATP + 3-Phospho-D-glycerate <=> ADP + 3-Phospho-D-glyceroyl phosphate (R01512, EC 2.7.2.3). Catalysed by phosphoglycerate kinase: ETAE_2957.
Step 4: 3-Phospho-D-glycerate <=> 2-Phospho-D-glycerate. 2-Phospho-D-glycerate <=> 3-Phospho-D-glycerate (R01518, EC 5.4.2.11, 5.4.2.12). Catalysed by 2,3-bisphosphoglycerate-dependent phosphoglycerate mutase: gpmA (ETAE_2569); 2,3-bisphosphoglycerate-independent phosphoglycerate mutase: ETAE_3461; 2,3-bisphosphoglycerate-dependent phosphoglycerate mutase: gpmB (ETAE_0545).
Step 5: 2-Phospho-D-glycerate <=> Phosphoenolpyruvate. 2-Phospho-D-glycerate <=> Phosphoenolpyruvate + H2O (R00658, EC 4.2.1.11). Catalysed by enolase 1/2/3: ETAE_2321, eno (ETAE_2711).
Step 6: Phosphoenolpyruvate => Pyruvate. ATP + Pyruvate <=> ADP + Phosphoenolpyruvate (R00200, EC 2.7.1.40). Catalysed by pyruvate kinase: ETAE_1447, pykF (ETAE_1850).

Ornithine biosynthesis, glutamate => ornithine (module M00028, complete in this genome)
Step 1: L-Glutamate => N-Acetyl-L-glutamate. Acetyl-CoA + L-Glutamate <=> CoA + N-Acetyl-L-glutamate (R00259, EC 2.3.1.1). Catalysed by amino-acid N-acetyltransferase: argA (ETAE_0713).
Step 2: N-Acetyl-L-glutamate => N-Acetyl-L-glutamate 5-phosphate. ATP + N-Acetyl-L-glutamate <=> ADP + N-Acetyl-L-glutamate 5-phosphate (R02649, EC 2.7.2.8). Catalysed by acetylglutamate kinase: argB (ETAE_3481).
Step 3: N-Acetyl-L-glutamate 5-phosphate => N-Acetyl-L-glutamate 5-semialdehyde. N-Acetyl-L-glutamate 5-semialdehyde + Orthophosphate + NADP+ <=> N-Acetyl-L-glutamate 5-phosphate + NADPH + H+ (R03443, EC 1.2.1.38). Catalysed by N-acetyl-gamma-glutamyl-phosphate reductase: argC (ETAE_3482).
Step 4: N-Acetyl-L-glutamate 5-semialdehyde => N-Acetylornithine. N-Acetylornithine + 2-Oxoglutarate <=> N-Acetyl-L-glutamate 5-semialdehyde + L-Glutamate (R02283, EC 2.6.1.11). Catalysed by acetylornithine/N-succinyldiaminopimelate aminotransferase: ETAE_3247.
Step 5: N-Acetylornithine => L-Ornithine. N-Acetylornithine + H2O <=> Acetate + L-Ornithine (R00669, EC 3.5.1.16). Catalysed by acetylornithine deacetylase: argE (ETAE_3483).

Pentose phosphate pathway, non-oxidative phase, fructose-6P => ribose-5P (module M00007, complete in this genome)
Step 1: D-Fructose 6-phosphate + D-Glyceraldehyde 3-phosphate <=> D-Erythrose 4-phosphate + D-Xylulose 5-phosphate (R01067, EC 2.2.1.1). Catalysed by transketolase: ETAE_2959.
Step 2: D-Erythrose 4-phosphate + D-Fructose 6-phosphate <=> Sedoheptulose 7-phosphate + D-Glyceraldehyde 3-phosphate. Sedoheptulose 7-phosphate + D-Glyceraldehyde 3-phosphate <=> D-Erythrose 4-phosphate + D-Fructose 6-phosphate (R08575, EC 2.2.1.2). Catalysed by transaldolase: talB (ETAE_0570).
Step 3: Sedoheptulose 7-phosphate + D-Glyceraldehyde 3-phosphate <=> D-Ribose 5-phosphate + D-Xylulose 5-phosphate (R01641, EC 2.2.1.1). Catalysed by transketolase: ETAE_2959.
Step 4: D-Xylulose 5-phosphate <=> D-Ribulose 5-phosphate. D-Ribulose 5-phosphate <=> D-Xylulose 5-phosphate (R01529, EC 5.1.3.1). Catalysed by ribulose-phosphate 3-epimerase: rpe (ETAE_3257).
Step 5: D-Ribulose 5-phosphate <=> D-Ribose 5-phosphate. D-Ribose 5-phosphate <=> D-Ribulose 5-phosphate (R01056, EC 5.3.1.6). Catalysed by ribose 5-phosphate isomerase A: rpiA (ETAE_2950).

Serine biosynthesis, glycerate-3P => serine (module M00020, complete in this genome)
Step 1: 3-Phospho-D-glycerate <=> 3-Phosphonooxypyruvate. 3-Phospho-D-glycerate + NAD+ <=> 3-Phosphonooxypyruvate + NADH + H+ (R01513, EC 1.1.1.95). Catalysed by D-3-phosphoglycerate dehydrogenase / 2-oxoglutarate reductase: ETAE_2949.
Step 2: 3-Phosphonooxypyruvate <=> O-Phospho-L-serine. O-Phospho-L-serine + 2-Oxoglutarate <=> 3-Phosphonooxypyruvate + L-Glutamate (R04173, EC 2.6.1.52). Catalysed by phosphoserine aminotransferase: serC (ETAE_2178).
Step 3: O-Phospho-L-serine => L-Serine. O-Phospho-L-serine + H2O <=> L-Serine + Orthophosphate (R00582, EC 3.1.3.3). Catalysed by phosphoserine phosphatase: serB (ETAE_0539).

Phenylalanine biosynthesis, chorismate => phenylpyruvate => phenylalanine (module M00024, complete in this genome)
Step 1: Chorismate <=> Prephenate (R01715, EC 5.4.99.5). Catalysed by chorismate mutase: ETAE_3049; chorismate mutase / prephenate dehydratase: pheA (ETAE_2835); chorismate mutase / prephenate dehydrogenase: tyrA (ETAE_2836).
Step 2: Prephenate => Phenylpyruvate. Prephenate <=> Phenylpyruvate + H2O + CO2 (R01373, EC 4.2.1.51). Catalysed by chorismate mutase / prephenate dehydratase: pheA.
Step 3: Phenylpyruvate => L-Phenylalanine. L-Phenylalanine + 2-Oxoglutarate <=> Phenylpyruvate + L-Glutamate (R00694, EC 2.6.1.1, 2.6.1.57, 2.6.1.9). Catalysed by aspartate aminotransferase: aspC (ETAE_1238); histidinol-phosphate aminotransferase: ETAE_0446, hisC; aromatic-amino-acid transaminase: ETAE_3187.

Tyrosine biosynthesis, chorismate => HPP => tyrosine (module M00025, complete in this genome)
Step 1: Chorismate => Prephenate. Reaction R01715 (ETAE_3049, pheA, tyrA), as in step 1 of module M00024.
Step 2: Prephenate => 3-(4-Hydroxyphenyl)pyruvate. Prephenate + NAD+ <=> 3-(4-Hydroxyphenyl)pyruvate + CO2 + NADH + H+ (R01728, EC 1.3.1.12). Catalysed by chorismate mutase / prephenate dehydrogenase: tyrA.
Step 3: 3-(4-Hydroxyphenyl)pyruvate => L-Tyrosine. L-Tyrosine + 2-Oxoglutarate <=> 3-(4-Hydroxyphenyl)pyruvate + L-Glutamate (R00734, EC 2.6.1.1, 2.6.1.57, 2.6.1.9). Catalysed by aspartate aminotransferase: aspC; histidinol-phosphate aminotransferase: ETAE_0446, hisC; aromatic-amino-acid transaminase: ETAE_3187.

Citrate cycle, first carbon oxidation, oxaloacetate => 2-oxoglutarate (module M00010, complete in this genome)
Step 1: Oxaloacetate + Acetyl-CoA => Citrate. Citrate + CoA <=> Acetyl-CoA + H2O + Oxaloacetate (R00351, EC 2.3.3.1). Catalysed by citrate synthase: gltA (ETAE_2589).
Step 2: Citrate => Isocitrate. Citrate <=> cis-Aconitate + H2O (R01325, EC 4.2.1.3). Catalysed by aconitate hydratase 2 / 2-methylisocitrate dehydratase: acnB (ETAE_0665). Then: Isocitrate <=> cis-Aconitate + H2O (R01900, EC 4.2.1.3). Catalysed by aconitate hydratase 2 / 2-methylisocitrate dehydratase: acnB. Alternatively: Citrate <=> Isocitrate (R01324, EC 4.2.1.3). Catalysed by aconitate hydratase 2 / 2-methylisocitrate dehydratase: acnB.
Step 3: Isocitrate => 2-Oxoglutarate. Isocitrate + NADP+ <=> Oxalosuccinate + NADPH + H+ (R01899, EC 1.1.1.42). Catalysed by isocitrate dehydrogenase: ETAE_2050. Then: Oxalosuccinate <=> 2-Oxoglutarate + CO2 (R00268, EC 1.1.1.42). Catalysed by isocitrate dehydrogenase: ETAE_2050. Alternatively: Isocitrate + NADP+ <=> 2-Oxoglutarate + CO2 + NADPH + H+ (R00267, EC 1.1.1.42). Catalysed by isocitrate dehydrogenase: ETAE_2050.

Proline biosynthesis, glutamate => proline (module M00015, complete in this genome)
Step 1: L-Glutamate => L-Glutamyl 5-phosphate. ATP + L-Glutamate <=> ADP + L-Glutamyl 5-phosphate (R00239, EC 2.7.2.11). Catalysed by glutamate 5-kinase: proB (ETAE_0796).
Step 2: L-Glutamyl 5-phosphate => L-Glutamate 5-semialdehyde. L-Glutamate 5-semialdehyde + Orthophosphate + NADP+ <=> L-Glutamyl 5-phosphate + NADPH + H+ (R03313, EC 1.2.1.41). Catalysed by glutamate-5-semialdehyde dehydrogenase: proA (ETAE_0797).
Step 3: L-Glutamate 5-semialdehyde => (S)-1-Pyrroline-5-carboxylate. L-Glutamate 5-semialdehyde <=> (S)-1-Pyrroline-5-carboxylate + H2O (R03314). Non-enzymatic.
Step 4: (S)-1-Pyrroline-5-carboxylate => L-Proline. L-Proline + NADP+ <=> (S)-1-Pyrroline-5-carboxylate + NADPH + H+ (R01251, EC 1.5.1.2). Catalysed by pyrroline-5-carboxylate reductase: proC (ETAE_3400).

Arginine biosynthesis, ornithine => arginine (module M00844, complete in this genome)
Step 1: Carbamoyl phosphate + L-Ornithine => L-Citrulline. Carbamoyl phosphate + L-Ornithine <=> Orthophosphate + L-Citrulline (R01398, EC 2.1.3.3). Catalysed by ornithine carbamoyltransferase: argI (ETAE_3111).
Step 2: L-Citrulline + L-Aspartate => N-(L-Arginino)succinate. ATP + L-Citrulline + L-Aspartate <=> AMP + Diphosphate + N-(L-Arginino)succinate (R01954, EC 6.3.4.5). Catalysed by argininosuccinate synthase: ETAE_3480.
Step 3: N-(L-Arginino)succinate => L-Arginine + Fumarate. N-(L-Arginino)succinate <=> Fumarate + L-Arginine (R01086, EC 4.3.2.1). Catalysed by argininosuccinate lyase: ETAE_3479.

Cysteine biosynthesis, serine => cysteine (module M00021, complete in this genome)
Step 1: L-Serine => O-Acetyl-L-serine. L-Serine + Acetyl-CoA <=> O-Acetyl-L-serine + CoA (R00586, EC 2.3.1.30). Catalysed by serine O-acetyltransferase: ETAE_1960, cysE (ETAE_3456).
Step 2: O-Acetyl-L-serine + Hydrogen sulfide => L-Cysteine. O-Acetyl-L-serine + Hydrogen sulfide <=> L-Cysteine + Acetate (R00897, EC 2.5.1.47). Catalysed by cysteine synthase: ETAE_1134.

Cysteine biosynthesis, homocysteine + serine => cysteine (module M00338, complete in this genome)
Step 1: L-Serine + L-Homocysteine => L-Cystathionine. L-Serine + L-Homocysteine <=> L-Cystathionine + H2O (R01290, EC 4.2.1.22). Catalysed by cystathionine beta-synthase: uptG (ETAE_1928).
Step 2: L-Cystathionine => L-Cysteine. L-Cystathionine + H2O <=> L-Cysteine + Ammonia + 2-Oxobutanoate (R01001, EC 4.4.1.1). Catalysed by cystathionine gamma-lyase: metB (ETAE_1929).

Cysteine biosynthesis, methionine => cysteine (module M00609, partly present)
Step 1: L-Methionine => S-Adenosyl-L-methionine. Orthophosphate + Diphosphate + S-Adenosyl-L-methionine <=> ATP + L-Methionine + H2O (R00177, EC 2.5.1.6). Catalysed by S-adenosylmethionine synthetase: metK (ETAE_2964).
Step 2: S-Adenosyl-L-methionine => S-Adenosyl-L-homocysteine. Reaction R10404. No gene is listed for this step.
Step 3: S-Adenosyl-L-homocysteine => S-Ribosyl-L-homocysteine. S-Adenosyl-L-homocysteine + H2O <=> S-Ribosyl-L-homocysteine + Adenine (R00194, EC 3.2.2.9). Catalysed by adenosylhomocysteine nucleosidase: mtnA (ETAE_2773).
Step 4: S-Ribosyl-L-homocysteine => L-Homocysteine. S-Ribosyl-L-homocysteine <=> (S)-4,5-Dihydroxypentane-2,3-dione + L-Homocysteine (R01291, EC 4.4.1.21). Catalysed by S-ribosylhomocysteine lyase: luxS (ETAE_2854).
Step 5: L-Homocysteine => L-Cystathionine. Reaction R10305. No gene is listed for this step.
Step 6: L-Cystathionine => L-Cysteine. Reaction R01001 (metB), as in step 2 of module M00338.

Isoleucine biosynthesis, pyruvate => 2-oxobutanoate (module M00535, partly present)
Step 1: Pyruvate => (R)-2-Methylmalate. Reaction R07399. No gene is listed for this step.
Step 2: (R)-2-Methylmalate => 2-Methylmaleate. (R)-2-Methylmalate <=> 2-Methylmaleate + H2O (R03896, EC 4.2.1.35). Catalysed by 3-isopropylmalate/(R)-2-methylmalate dehydratase large subunit: leuC (ETAE_0619), ETAE_2033; 3-isopropylmalate/(R)-2-methylmalate dehydratase small subunit: leuD1 (ETAE_0618), leuD2 (ETAE_1982), ETAE_2034.
Step 3: 2-Methylmaleate => D-erythro-3-Methylmalate. 2-Methylmaleate + H2O <=> D-erythro-3-Methylmalate (R03898, EC 4.2.1.35). Catalysed by 3-isopropylmalate/(R)-2-methylmalate dehydratase large subunit: leuC, ETAE_2033; 3-isopropylmalate/(R)-2-methylmalate dehydratase small subunit: leuD1, leuD2, ETAE_2034.
Step 4: D-erythro-3-Methylmalate => 2-Oxobutanoate. 2-Oxobutanoate + CO2 + NADH + H+ <=> D-erythro-3-Methylmalate + NAD+ (R00994, EC 1.1.1.85). Catalysed by 3-isopropylmalate dehydrogenase: leuB (ETAE_0620).

Formaldehyde assimilation, ribulose monophosphate pathway (module M00345, partly present)
Step 1: D-Ribulose 5-phosphate + Formaldehyde <=> D-arabino-Hex-3-ulose 6-phosphate. Reaction R05338. No gene is listed for this step.
Step 2: D-arabino-Hex-3-ulose 6-phosphate <=> D-Fructose 6-phosphate. Reaction R05339. No gene is listed for this step.
Step 3: D-Fructose 6-phosphate <=> D-Fructose 1,6-bisphosphate. ATP + D-Fructose 6-phosphate <=> ADP + D-Fructose 1,6-bisphosphate (R00756, EC 2.7.1.11). Catalysed by 6-phosphofructokinase 1: ETAE_3450; 6-phosphofructokinase 2: pfkB (ETAE_1822).
Step 4: D-Fructose 1,6-bisphosphate <=> D-Glyceraldehyde 3-phosphate. D-Fructose 1,6-bisphosphate <=> Glycerone phosphate + D-Glyceraldehyde 3-phosphate (R01068, EC 4.1.2.13). Catalysed by fructose-bisphosphate aldolase, class II: fbaA (ETAE_2956).

Further reactions
- N-Acetyl-L-citrulline => L-Citrulline. N-Acetyl-L-citrulline + H2O <=> Acetate + L-Citrulline (R09107, EC 3.5.1.16). Catalysed by acetylornithine deacetylase: argE.
- L-Threonine => 2-Oxobutanoate. L-Threonine <=> 2-Oxobutanoate + Ammonia (R00996, EC 4.3.1.19). Catalysed by threonine dehydratase: ilvA (ETAE_0092), tdcB (ETAE_0894).
- O-Phospho-L-homoserine => L-Threonine. O-Phospho-L-homoserine + H2O <=> L-Threonine + Orthophosphate (R01466, EC 4.2.3.1). Catalysed by threonine synthase: thrC (ETAE_0567).
- Prephenate => L-Arogenate. Oxaloacetate + L-Arogenate <=> L-Aspartate + Prephenate (R01731, EC 2.6.1.57). Catalysed by aromatic-amino-acid transaminase: ETAE_3187.
- L-Arogenate => L-Phenylalanine. L-Arogenate <=> L-Phenylalanine + H2O + CO2 (R00691, EC 4.2.1.51). Catalysed by chorismate mutase / prephenate dehydratase: pheA.
- D-Ribose 5-phosphate => 5-Phospho-alpha-D-ribose 1-diphosphate. ATP + D-Ribose 5-phosphate <=> AMP + 5-Phospho-alpha-D-ribose 1-diphosphate (R01049, EC 2.7.6.1). Catalysed by ribose-phosphate pyrophosphokinase: prsA (ETAE_1402).
- 3-Methyl-2-oxobutanoic acid => alpha-Isopropylmalate. alpha-Isopropylmalate + CoA <=> Acetyl-CoA + 3-Methyl-2-oxobutanoic acid + H2O (R01213, EC 2.3.3.13). Catalysed by 2-isopropylmalate synthase: leuA (ETAE_0621).
- alpha-Isopropylmalate => (2R,3S)-3-Isopropylmalate. (2R,3S)-3-Isopropylmalate <=> alpha-Isopropylmalate (R10170, EC 4.2.1.33). Catalysed by 3-isopropylmalate/(R)-2-methylmalate dehydratase large subunit: leuC, ETAE_2033; 3-isopropylmalate/(R)-2-methylmalate dehydratase small subunit: leuD1, leuD2, ETAE_2034.
- (2R,3S)-3-Isopropylmalate => 4-Methyl-2-oxopentanoate. (2R,3S)-3-Isopropylmalate + NAD+ <=> 4-Methyl-2-oxopentanoate + CO2 + NADH + H+ (R10052, EC 1.1.1.85). Catalysed by 3-isopropylmalate dehydrogenase: leuB.
- L-Aspartate <=> Oxaloacetate. L-Aspartate + 2-Oxoglutarate <=> Oxaloacetate + L-Glutamate (R00355, EC 2.6.1.1). Catalysed by aspartate aminotransferase: aspC.
- L-Aspartate => L-Asparagine. ATP + L-Aspartate + Ammonia <=> AMP + Diphosphate + L-Asparagine (R00483, EC 6.3.1.1). Catalysed by aspartate--ammonia ligase: asnA (ETAE_3521).
- L-Aspartate => L-Asparagine. ATP + L-Aspartate + L-Glutamine + H2O <=> AMP + Diphosphate + L-Asparagine + L-Glutamate (R00578, EC 6.3.5.4). Catalysed by asparagine synthase (glutamine-hydrolysing): asnB (ETAE_2623).
- L-Glutamate => L-Glutamine. ATP + L-Glutamate + Ammonia <=> ADP + Orthophosphate + L-Glutamine (R00253, EC 6.3.1.2). Catalysed by glutamine synthetase: glnA (ETAE_3493).
- L-Glutamine => L-Glutamate. 2 L-Glutamate + NADP+ <=> L-Glutamine + 2-Oxoglutarate + NADPH + H+ (R00114, EC 1.4.1.13). Catalysed by glutamate synthase (NADPH) large chain: gltB (ETAE_0527); glutamate synthase (NADPH) small chain: gltD (ETAE_0526).
- L-Threonine <=> Glycine. L-Threonine <=> Glycine + Acetaldehyde (R00751, EC 4.1.2.48). Catalysed by threonine aldolase: ltaA (ETAE_2221).
- Glycine <=> L-Serine. 5,10-Methylenetetrahydrofolate + Glycine + H2O <=> Tetrahydrofolate + L-Serine (R00945, EC 2.1.2.1). Catalysed by glycine hydroxymethyltransferase: ETAE_2821.
- L-Serine => Pyruvate. L-Serine <=> Pyruvate + Ammonia (R00220, EC 4.3.1.17, 4.3.1.19). Catalysed by L-serine dehydratase: sdaA (ETAE_1842), sdaB (ETAE_2264); threonine dehydratase: ilvA, tdcB.
- 2-Oxoglutarate <=> L-Glutamate. L-Alanine + 2-Oxoglutarate <=> Pyruvate + L-Glutamate (R00258, EC 2.6.1.2). Catalysed by alanine-synthesizing transaminase: ETAE_2391.
- (S)-1-Pyrroline-5-carboxylate => L-Proline. L-Proline + NAD+ <=> (S)-1-Pyrroline-5-carboxylate + NADH + H+ (R01248, EC 1.5.1.2). Catalysed by pyrroline-5-carboxylate reductase: proC.
- O-Phospho-L-serine => L-Cysteine. O-Phospho-L-serine + Hydrogen sulfide <=> L-Cysteine + Orthophosphate (R07274, EC 2.5.1.47). Catalysed by cysteine synthase: ETAE_1134.
- L-Histidinol => L-Histidine. L-Histidinol + 2 NAD+ + H2O <=> L-Histidine + 2 NADH + 2 H+ (R01158, EC 1.1.1.23). Catalysed by histidinol dehydrogenase: hisD.
- L-Leucine <=> 4-Methyl-2-oxopentanoate. L-Leucine + 2-Oxoglutarate <=> 4-Methyl-2-oxopentanoate + L-Glutamate (R01090, EC 2.6.1.42). Catalysed by branched-chain amino acid aminotransferase: ilvE.

Modules complete in this genome
- Valine/isoleucine biosynthesis, pyruvate => valine / 2-oxobutanoate => isoleucine (M00019)
- Serine biosynthesis, glycerate-3P => serine (M00020)
- Cysteine biosynthesis, serine => cysteine (M00021)
- Shikimate pathway, phosphoenolpyruvate + erythrose-4P => chorismate (M00022)
- Tryptophan biosynthesis, chorismate => tryptophan (M00023)
- Phenylalanine biosynthesis, chorismate => phenylpyruvate => phenylalanine (M00024)
- Tyrosine biosynthesis, chorismate => HPP => tyrosine (M00025)
- Histidine biosynthesis, PRPP => histidine (M00026)
- Ornithine biosynthesis, glutamate => ornithine (M00028)
- Cysteine biosynthesis, homocysteine + serine => cysteine (M00338)
- Citrate cycle, first carbon oxidation, oxaloacetate => 2-oxoglutarate (M00010)
- Glycolysis, core module involving three-carbon compounds (M00002)
- PRPP biosynthesis, ribose-5P => PRPP (M00005)
- Pentose phosphate pathway, non-oxidative phase, fructose-6P => ribose-5P (M00007)
- Proline biosynthesis, glutamate => proline (M00015)
- Lysine biosynthesis, succinyl-DAP pathway, aspartate => lysine (M00016)
- Methionine biosynthesis, aspartate => homoserine => methionine (M00017)
- Threonine biosynthesis, aspartate => homoserine => threonine (M00018)
- Isoleucine biosynthesis, threonine => 2-oxobutanoate => isoleucine (M00570)
- Leucine biosynthesis, 2-oxoisovalerate => 2-oxoisocaproate (M00432)
- Arginine biosynthesis, ornithine => arginine (M00844)
